EMBL GEMs Streptomyces tsukubensis NRRL18488: Carbohydrates and related molecules
Organism: Streptomyces tsukubensis NRRL18488
8 reactions and 4 genes.
The model file names no subsystems; reactions are grouped by the subsystem or pathway that their identifiers have in BiGG, VMH, KEGG or MetaCyc, so a group may be only a fragment of its pathway.

reaction | equation | compartment | EC | gene rule | PMID
ALDD3: Aldehyde dehydrogenase  propanal  NAD | H2O + NAD+ + Propanal -> 2 H+ + NADH + Propionate (n-C3:0) | cytosol | - | B7R87_RS30595 [WP_006345132_1] or B7R87_RS18570 [WP_006347530_1] | -
ALDD31_1: Aldehyde dehydrogenase  aminoacetaldehyde  NAD | H2O + NAD+ + Aminoacetaldehyde -> Glycine + H+ + NADH | cytosol | - | B7R87_RS30595 [WP_006345132_1] or B7R87_RS18570 [WP_006347530_1] | -
ALDD6: Aldehyde dehydrogenase  hexanal  NAD | H2O + NAD+ + Hexanal -> 2 H+ + Hexanoate (n-C6:0) + NADH | cytosol | 1.2.1.3, 1.2.1.36, 1.2.1.48 | B7R87_RS30595 [WP_006345132_1] or B7R87_RS18570 [WP_006347530_1] | -
GLXCBL: Glyoxalate carboligase | 2 Glyoxylate + H+ -> CO2 + 2 Hydroxy 3 oxopropanoate | cytosol | 4.1.1.47 | - | -
HOXPRx: 2 hydroxy 3 oxopropionate reductase  NAD | (R)-Glycerate + NAD+ <-> H+ + NADH + 2 Hydroxy 3 oxopropanoate | cytosol | 1.1.1, 1.1.1.60 | B7R87_RS19260 [WP_006347397_1] | -
GNKr: Gluconokinase | ATP + D Gluconate -> 6-Phospho-D-gluconate + ADP + H+ | cytosol | 2.7.1.12 | - | -
INSCR: Inositol catabolic reactions  lumped | ATP + 2-Inosose -> ADP + Dihydroxyacetone phosphate + 2 H+ + Malonate semialdehyde | cytosol | - | - | -
S6PG: Salicin 6 phosphate glucohydrolase | H2O + Salicin 6-phosphate -> D-Glucose 6-phosphate + 2 Hydroxymethyl phenol | cytosol | 3.2.1.86 | B7R87_RS09470 [WP_006349264_1] | -

Genes: B7R87_RS30595, B7R87_RS18570, B7R87_RS19260, B7R87_RS09470